One subsystem of manualGapfilling (sysbiolux/ISB705MetabolicNetworkModeling), a genome-scale metabolic model of Arabidopsis thaliana: 15 reactions and 26 genes.

reaction | equation | compartment | EC | gene rule | PMID
(S)-malate:NAD+ oxidoreductase | (S)-Malate_c + NAD+ <-> H+_c + NADH + Oxaloacetate_c | unknownCompartment3 | - | c-NAD-MDH1 or mMDH1 or PMDH1 or mMDH2 or MDH or PMDH2 or c-NAD-MDH2 or c-NAD-MDH3 or AT5G58330 | -
ATP:oxaloacetate carboxy-lyase (transphosphorylating) | ATP_c + Oxaloacetate_c -> ADP_c + CO2_c + Phosphoenolpyruvate_c | unknownCompartment3 | - | PCK1 or PCK2 | -
(S)-malate:NAD+ oxidoreductase | (S)-Malate_m + NAD+ <-> H+_m + NADH + Oxaloacetate_m | unknownCompartment5 | - | c-NAD-MDH1 or mMDH1 or PMDH1 or mMDH2 or MDH or PMDH2 or c-NAD-MDH2 or c-NAD-MDH3 or AT5G58330 | -
Isocitrate:NAD+ oxidoreductase (decarboxylating) | 2-Oxoglutarate_m + CO2_m + H+_m + NADH <-> Isocitrate + NAD+ | unknownCompartment5 | - | - | -
citrate hydro-lyase | Citrate_m <-> Isocitrate | unknownCompartment5 | - | ACO3 or ACO2 or ACO1 | -
(S)-malate:NAD+ oxidoreductase | (S)-Malate_x + NAD+_x <-> H+_x + NADH_x + Oxaloacetate_x | unknownCompartment8 | - | c-NAD-MDH1 or mMDH1 or PMDH1 or mMDH2 or MDH or PMDH2 or c-NAD-MDH2 or c-NAD-MDH3 or AT5G58330 | -
(S)-malate:NAD+ oxidoreductase | (S)-Malate_p + NAD+ <-> H+_p + NADH + Oxaloacetate_p | unknownCompartment6 | - | c-NAD-MDH1 or mMDH1 or PMDH1 or mMDH2 or MDH or PMDH2 or c-NAD-MDH2 or c-NAD-MDH3 or AT5G58330 | -
citrate hydro-lyase | Citrate_c <-> Isocitrate_c | unknownCompartment3 | - | ACO3 or ACO2 or ACO1 | -
Succinate:ubiquinone oxidoreductase | Succinate + Ubiquinone <-> Fumarate + Ubiquinol | unknownCompartment6 | - | SDH1-2 or SDH2-1 or SDH2-2 or SDH2-3 or SDH1-1 | -
Succinate:(acceptor) oxidoreductase | FADH2 + Fumarate <-> FAD + Succinate_c | unknownCompartment3 | - | - | -
2-Oxoglutarate:Thiamin diphosphate 2-oxidoreductase(decarboxylating | 2-Oxoglutarate_m + Thiamin diphosphate_m -> 3-Carboxy-1-hydroxypropyl-ThPP + CO2_m | unknownCompartment5 | - | AT3G55410 or AT5G65750 | -
3-Carboxy-1-hydroxypropyl-ThPP:lipoamde | 3-Carboxy-1-hydroxypropyl-ThPP + Enzyme N6-(lipoyl)lysine -> Thiamin diphosphate_m + [Dihydrolipoyllysine-residue succinyltransferase]S-succinyldihydrolipoyllysine | unknownCompartment5 | - | AT3G55410 or AT5G65750 | -
succinyl-CoA:enzyme N6-(dihydrolipoyl)lysine S-succinyltransferase | CoA_m + [Dihydrolipoyllysine-residue succinyltransferase]S-succinyldihydrolipoyllysine -> Succinyl-CoA | unknownCompartment5 | - | AT4G26910 or AT5G55070 | -
Succinate:CoA ligase (ADP-forming) | ADP_m + Orthophosphate_m + Succinyl-CoA -> ATP_m + CoA_m + Succinate_m | unknownCompartment5 | - | AT2G20420 or AT5G08300 or AT5G23250 | -
Succinate:(acceptor) oxidoreductase | FAD + Succinate_m -> FADH2 + Fumarate | unknownCompartment5 | - | - | -

Subsystem: Citrate cycle (TCA cycle)